Cardiolipin Biosynthesis CL(10:0/i-18:0/i-21:0/24:0) (PW183875)

Organism: Homo sapiens
Category: Metabolic

Summary
Cardiolipin (CL) is an important component of the inner mitochondrial membrane where it constitutes about 20% of the total lipid composition. It is essential for the optimal function of numerous enzymes that are involved in mitochondrial energy metabolism (Wikipedia). Cardiolipin biosynthesis occurs mainly in the mitochondria, but there also exists an alternative synthesis route for CDP-diacylglycerol that takes place in the endoplasmic reticulum. This second route may supplement this pathway. All membrane-localized enzymes are coloured dark green in the image. First, dihydroxyacetone phosphate (or glycerone phosphate) from glycolysis is used by the cytosolic enzyme glycerol-3-phosphate dehydrogenase [NAD(+)] to synthesize sn-glycerol 3-phosphate. Second, the mitochondrial outer membrane enzyme glycerol-3-phosphate acyltransferase esterifies an acyl-group to the sn-1 position of sn-glycerol 3-phosphate to form 1-acyl-sn-glycerol 3-phosphate (lysophosphatidic acid or LPA). Third, the enzyme 1-acyl-sn-glycerol-3-phosphate acyltransferase converts LPA into phosphatidic acid (PA or 1,2-diacyl-sn-glycerol 3-phosphate) by esterifying an acyl-group to the sn-2 position of the glycerol backbone. PA is then transferred to the inner mitochondrial membrane to continue cardiolipin synthesis. Fourth, magnesium-dependent phosphatidate cytidylyltransferase catalyzes the conversion of PA into CDP-diacylglycerol. Fifth, CDP-diacylglycerol--glycerol-3-phosphate 3-phosphatidyltransferase synthesizes phosphatidylglycerophosphate (PGP). Sixth, phosphatidylglycerophosphatase and protein-tyrosine phosphatase dephosphorylates PGP to form phosphatidylglycerol (PG). Last, cardiolipin synthase catalyzes the synthesis of cardiolipin by transferring a phosphatidyl group from a second CDP-diacylglycerol to PG. It requires a divalent metal cation cofactor.

References
PMID 16678169, PMID 21173190, PMID 22409430, PMID 18238778